MetaCyc:pentose phosphate pathway (non-oxidative branch) I in an organism or community that the file does not name
Subsystem of Model Exported from COBRA Toolbox (emilpaulitz/PCM), a genome-scale metabolic model of an organism or community that the file does not name. It holds 3 reactions and 9 genes.

1. D-Ribulose-5-phosphate 3-epimerase, EC 5.1.3.1
   Ribulose 5-phosphate <=> Xylulose 5-phosphate  (chloroplast)
   Genes: LOC117837357 or lcl_NC_048271.1_prot_XP_034572857.1_5966

2. D-Fructose 6-phosphate:D-glyceraldehyde-3-phosphate glycolaldehyde transferase, EC 2.2.1.1
   D-Fructose 6-phosphate + Glyceraldehyde 3-phosphate <=> 2 H+, proton + Xylulose 5-phosphate + Erythrose 4-phosphate  (chloroplast)
   Genes: LOC117852393 or LOC117856847 or lcl_NC_048266.1_prot_XP_034590363.1_272 or lcl_NC_048266.1_prot_XP_034591587.1_277

3. sedoheptulose-7-phosphate:D-glyceraldehyde-3-phosphate glyceronetransferase, EC 2.2.1.2
   2 H+, proton + Glyceraldehyde 3-phosphate + Sedoheptulose 7-phosphate <=> D-Fructose 6-phosphate + Erythrose 4-phosphate  (chloroplast)
   Genes: LOC117857288 or lcl_NC_048267.1_prot_XP_034595765.1_5064 or lcl_NC_048267.1_prot_XP_034595767.1_5065

Genes: LOC117852393, LOC117856847, lcl_NC_048266.1_prot_XP_034590363.1_272, lcl_NC_048266.1_prot_XP_034591587.1_277, LOC117837357, lcl_NC_048271.1_prot_XP_034572857.1_5966, LOC117857288, lcl_NC_048267.1_prot_XP_034595765.1_5064, lcl_NC_048267.1_prot_XP_034595767.1_5065